Lysine degradation in Lentilactobacillus parabuchneri
Subsystem of Lactobacillus parabuchneri strain FAM21835 (Tjmoutinho/Lactobacillus), a genome-scale metabolic model of Lentilactobacillus parabuchneri. It holds 3 reactions and 2 genes.
The model file names no subsystems; reactions are grouped by the subsystem or pathway that their identifiers have in BiGG, VMH, KEGG or MetaCyc, so a group may be only a fragment of its pathway.

reaction | equation | compartment | EC | gene rule | PMID
L-3-Aminobutyryl-CoA ammonia-lyase | L-3-Aminobutyryl-CoA <-> NH3 + H+ + Crotonyl-CoA | cytosol | 4.3.1.14 | 152331_._24_._peg_._1268 | -
6-Amino-2-oxohexanoate cyclation | 2-Oxo-6-aminocaproate -> H2O + H+ + delta1-Piperideine-2-carboxylate | cytosol | - | - | -
N2-(D-1-carboxylethyl)-L-lysine:NADP+ oxidoreductase (L-lysine-forming) | H2O + NADP + Lysopine <-> NADPH + Pyruvate + L-Lysine + H+ | cytosol | 1.5.1.16 | 152331_._24_._peg_._1795 | -